Nucleotide metabolism - Ectopseudomonas mendocina NK-01
KEGG pathway pmk01232
Organism: Ectopseudomonas mendocina NK-01 (Prokaryotes > Bacteria > other Gammaproteobacteria > Ectopseudomonas)
Derived from the reference map by orthology, which does not show that the pathway is active here.
Class: Pathway map

[Deoxyribonucleotide biosynthesis, ADP/GDP/CDP/UDP => dATP/dGTP/dCTP/dUTP (module M00053, complete in this genome)]
(1) ADP => dADP. dADP + Thioredoxin disulfide + H2O <=> Thioredoxin + ADP (R02017, EC 1.17.4.1). Catalysed by ribonucleoside-diphosphate reductase alpha chain: MDS_3431; ribonucleoside-diphosphate reductase beta chain: MDS_3432.
(2) dADP <=> dATP. ATP + dADP <=> ADP + dATP (R01137, EC 2.7.4.6). Catalysed by nucleoside-diphosphate kinase: MDS_3769.
(3) New starting compound: GDP => dGDP. dGDP + Thioredoxin disulfide + H2O <=> GDP + Thioredoxin (R02019, EC 1.17.4.1). Catalysed by ribonucleoside-diphosphate reductase alpha chain: MDS_3431; ribonucleoside-diphosphate reductase beta chain: MDS_3432.
(4) dGDP <=> dGTP. ATP + dGDP <=> ADP + dGTP (R01857, EC 2.7.4.6). Catalysed by nucleoside-diphosphate kinase: MDS_3769.
(5) New starting compound: CDP => dCDP. dCDP + Thioredoxin disulfide + H2O <=> Thioredoxin + CDP (R02024, EC 1.17.4.1). Catalysed by ribonucleoside-diphosphate reductase alpha chain: MDS_3431; ribonucleoside-diphosphate reductase beta chain: MDS_3432.
(6) dCDP <=> dCTP. ATP + dCDP <=> ADP + dCTP (R02326, EC 2.7.4.6). Catalysed by nucleoside-diphosphate kinase: MDS_3769.
(7) New starting compound: UDP <=> dUDP. dUDP + Thioredoxin disulfide + H2O <=> Thioredoxin + UDP (R02018, EC 1.17.4.1). Catalysed by ribonucleoside-diphosphate reductase alpha chain: MDS_3431; ribonucleoside-diphosphate reductase beta chain: MDS_3432.
(8) dUDP <=> dUTP. ATP + dUDP <=> ADP + dUTP (R02331, EC 2.7.4.6). Catalysed by nucleoside-diphosphate kinase: MDS_3769.

[Pyrimidine deoxyribonucleotide biosynthesis, UDP => dTTP (module M00938, complete in this genome)]
(1) UDP <=> dUDP. Reaction R02018 (MDS_3431, MDS_3432), as in step 7 of module M00053.
(2) dUDP <=> dUTP. Reaction R02331 (MDS_3769), as in step 8 of module M00053.
(3) dUTP => dUMP. dUTP + H2O <=> dUMP + Diphosphate (R02100, EC 3.6.1.23). Catalysed by dUTP diphosphatase: MDS_4708.
(4) dUMP => dTMP. dUMP + 5,10-Methylenetetrahydrofolate <=> Dihydrofolate + dTMP (R02101, EC 2.1.1.45). Catalysed by thymidylate synthase: MDS_4545.
(5) dTMP => dTDP. ATP + dTMP <=> ADP + dTDP (R02094, EC 2.7.4.9). Catalysed by dTMP kinase: MDS_1687.
(6) dTDP <=> dTTP. ATP + dTDP <=> ADP + dTTP (R02093, EC 2.7.4.6). Catalysed by nucleoside-diphosphate kinase: MDS_3769.

[Guanine ribonucleotide biosynthesis, IMP => GDP,GTP (module M00050, complete in this genome)]
(1) IMP => Xanthosine 5'-phosphate. IMP + NAD+ + H2O <=> Xanthosine 5'-phosphate + NADH + H+ (R01130, EC 1.1.1.205). Catalysed by IMP dehydrogenase: MDS_3748.
(2) Xanthosine 5'-phosphate => GMP. ATP + Xanthosine 5'-phosphate + Ammonia <=> AMP + Diphosphate + GMP (R01230, EC 6.3.5.2). Catalysed by GMP synthase (glutamine-hydrolysing): MDS_3747. Alternatively: ATP + Xanthosine 5'-phosphate + L-Glutamine + H2O <=> AMP + Diphosphate + GMP + L-Glutamate (R01231, EC 6.3.5.2). Catalysed by GMP synthase (glutamine-hydrolysing): MDS_3747.
(3) GMP <=> GDP. ATP + GMP <=> ADP + GDP (R00332, EC 2.7.4.8). Catalysed by guanylate kinase: MDS_4719.
(4) GDP <=> GTP. ATP + GDP <=> ADP + GTP (R00330, EC 2.7.4.6). Catalysed by nucleoside-diphosphate kinase: MDS_3769.

[Pyrimidine ribonucleotide biosynthesis, UMP => UDP/UTP,CDP/CTP (module M00052, complete in this genome)]
(1) UMP <=> UDP. ATP + UMP <=> ADP + UDP (R00158, EC 2.7.4.22). Catalysed by uridylate kinase: MDS_3328.
(2) UDP <=> UTP. ATP + UDP <=> ADP + UTP (R00156, EC 2.7.4.6). Catalysed by nucleoside-diphosphate kinase: MDS_3769.
(3) UTP => CTP. ATP + UTP + Ammonia <=> ADP + Orthophosphate + CTP (R00571, EC 6.3.4.2). Catalysed by CTP synthase: MDS_3312. Alternatively: ATP + UTP + L-Glutamine + H2O <=> ADP + Orthophosphate + CTP + L-Glutamate (R00573, EC 6.3.4.2). Catalysed by CTP synthase: MDS_3312.
(4) CTP <=> CDP. ATP + CDP <=> ADP + CTP (R00570, EC 2.7.4.6). Catalysed by nucleoside-diphosphate kinase: MDS_3769.

[Adenine ribonucleotide degradation, AMP => Urate (module M00958, complete in this genome)]
(1) AMP => IMP. Reaction R00181. No gene is listed for this step.
(2) IMP => Inosine. IMP + H2O <=> Inosine + Orthophosphate (R01126, EC 3.1.3.5, 3.1.3.-). Catalysed by 5'-nucleotidase: MDS_2657; 5'/3'-nucleotidase: MDS_3301; 5'-nucleotidase / UDP-sugar diphosphatase: MDS_1089; GMP/IMP 5'-nucleotidase: MDS_0451.
(3) From the substrate of step 1: AMP => Adenosine. AMP + H2O <=> Adenosine + Orthophosphate (R00183, EC 3.1.3.5). Catalysed by 5'-nucleotidase: MDS_2657; 5'/3'-nucleotidase: MDS_3301; 5'-nucleotidase / UDP-sugar diphosphatase: MDS_1089.
(4) Adenosine => Inosine. Adenosine + H2O <=> Inosine + Ammonia (R01560, EC 3.5.4.4). Catalysed by purine-nucleoside/S-methyl-5'-thioadenosine phosphorylase / adenosine deaminase: MDS_1058.
(5) Inosine <=> Hypoxanthine. Inosine + Orthophosphate <=> Hypoxanthine + alpha-D-Ribose 1-phosphate (R01863, EC 2.4.2.1). Catalysed by purine-nucleoside/S-methyl-5'-thioadenosine phosphorylase / adenosine deaminase: MDS_1058; purine/pyrimidine-nucleoside phosphorylase: MDS_2250.
(6) Hypoxanthine => Xanthine. Hypoxanthine + NAD+ + H2O <=> Xanthine + NADH + H+ (R01768, EC 1.17.1.4). Catalysed by xanthine dehydrogenase small subunit: MDS_1927; xanthine dehydrogenase large subunit: MDS_1926.
(7) Xanthine => Urate. Xanthine + NAD+ + H2O <=> Urate + NADH + H+ (R02103, EC 1.17.1.4). Catalysed by xanthine dehydrogenase small subunit: MDS_1927; xanthine dehydrogenase large subunit: MDS_1926.

[Adenine ribonucleotide biosynthesis, IMP => ADP,ATP (module M00049, complete in this genome)]
(1) IMP => N6-(1,2-Dicarboxyethyl)-AMP. GTP + IMP + L-Aspartate <=> GDP + Orthophosphate + N6-(1,2-Dicarboxyethyl)-AMP (R01135, EC 6.3.4.4). Catalysed by adenylosuccinate synthase: MDS_0716.
(2) N6-(1,2-Dicarboxyethyl)-AMP => AMP. N6-(1,2-Dicarboxyethyl)-AMP <=> Fumarate + AMP (R01083, EC 4.3.2.2). Catalysed by adenylosuccinate lyase: MDS_2367.
(3) AMP <=> ADP. ATP + AMP <=> 2 ADP (R00127, EC 2.7.4.3). Catalysed by adenylate kinase: MDS_3686.
(4) ADP <=> ATP. ATP + NDP <=> ADP + Nucleoside triphosphate (R00331, EC 2.7.4.6). Catalysed by nucleoside-diphosphate kinase: MDS_3769.

[Guanine ribonucleotide degradation, GMP => Urate (module M00959, complete in this genome)]
(1) GMP => Guanosine. GMP + H2O <=> Guanosine + Orthophosphate (R01227, EC 3.1.3.5, 3.1.3.-). Catalysed by 5'-nucleotidase: MDS_2657; 5'/3'-nucleotidase: MDS_3301; 5'-nucleotidase / UDP-sugar diphosphatase: MDS_1089; GMP/IMP 5'-nucleotidase: MDS_0451.
(2) Guanosine <=> Guanine. Guanosine + Orthophosphate <=> Guanine + alpha-D-Ribose 1-phosphate (R02147, EC 2.4.2.1). Catalysed by purine-nucleoside/S-methyl-5'-thioadenosine phosphorylase / adenosine deaminase: MDS_1058; purine/pyrimidine-nucleoside phosphorylase: MDS_2250.
(3) Guanine => Xanthine. Guanine + H2O <=> Xanthine + Ammonia (R01676, EC 3.5.4.3). Catalysed by guanine deaminase: MDS_1924.
(4) Xanthine => Urate. Reaction R02103 (MDS_1927, MDS_1926), as in step 7 of module M00958.

[Further reactions]
- AMP => Adenine. AMP + H2O <=> Adenine + D-Ribose 5-phosphate (R00182, EC 3.2.2.4). Catalysed by AMP nucleosidase: MDS_4068; pyrimidine/purine-5'-nucleotide nucleosidase: MDS_0477.
- Adenine <=> AMP. AMP + Diphosphate <=> Adenine + 5-Phospho-alpha-D-ribose 1-diphosphate (R00190, EC 2.4.2.7). Catalysed by adenine phosphoribosyltransferase: MDS_2090.
- Adenine => Hypoxanthine. Adenine + H2O <=> Hypoxanthine + Ammonia (R01244, EC 3.5.4.2). Catalysed by adenine deaminase: MDS_4019.
- Hypoxanthine => IMP. IMP + Diphosphate <=> Hypoxanthine + 5-Phospho-alpha-D-ribose 1-diphosphate (R01132, EC 2.4.2.8). Catalysed by hypoxanthine phosphoribosyltransferase: MDS_1035.
- dGTP => Deoxyguanosine. dGTP + H2O <=> Deoxyguanosine + Triphosphate (R01856, EC 3.1.5.1). Catalysed by dGTPase: MDS_3282.
- dGMP => Deoxyguanosine. dGMP + H2O <=> Deoxyguanosine + Orthophosphate (R01968, EC 3.1.3.5). Catalysed by 5'-nucleotidase: MDS_2657; 5'/3'-nucleotidase: MDS_3301; 5'-nucleotidase / UDP-sugar diphosphatase: MDS_1089.
- Guanine => GMP. GMP + Diphosphate <=> Guanine + 5-Phospho-alpha-D-ribose 1-diphosphate (R01229, EC 2.4.2.22, 2.4.2.8). Catalysed by hypoxanthine phosphoribosyltransferase: MDS_1035; xanthine phosphoribosyltransferase: MDS_0307.
- dGMP <=> dGDP. ATP + dGMP <=> ADP + dGDP (R02090, EC 2.7.4.8). Catalysed by guanylate kinase: MDS_4719.
- CMP => Cytosine. CMP + H2O <=> Cytosine + D-Ribose 5-phosphate (R00510, EC 3.2.2.10). Catalysed by pyrimidine/purine-5'-nucleotide nucleosidase: MDS_0477.
- Cytosine => Uracil. Cytosine + H2O <=> Uracil + Ammonia (R00974, EC 3.5.4.1). Catalysed by cytosine/creatinine deaminase: MDS_1548.
- Uracil => UMP. UMP + Diphosphate <=> Uracil + 5-Phospho-alpha-D-ribose 1-diphosphate (R00966, EC 2.4.2.9). Catalysed by uracil phosphoribosyltransferase: MDS_1034; pyrimidine operon attenuation protein / uracil phosphoribosyltransferase: MDS_0457.
- UMP => Uridine. UMP + H2O <=> Uridine + Orthophosphate (R00963, EC 3.1.3.5). Catalysed by 5'-nucleotidase: MDS_2657; 5'/3'-nucleotidase: MDS_3301; 5'-nucleotidase / UDP-sugar diphosphatase: MDS_1089.
- UMP => Uracil. UMP + H2O <=> Uracil + D-Ribose 5-phosphate (R12955, EC 3.2.2.10). Catalysed by pyrimidine/purine-5'-nucleotide nucleosidase: MDS_0477.
- Uridine <=> Uracil. Uridine + Orthophosphate <=> Uracil + alpha-D-Ribose 1-phosphate (R01876, EC 2.4.2.2). Catalysed by purine/pyrimidine-nucleoside phosphorylase: MDS_2250.
- CMP => Cytidine. CMP + H2O <=> Cytidine + Orthophosphate (R00511, EC 3.1.3.5). Catalysed by 5'-nucleotidase: MDS_2657; 5'/3'-nucleotidase: MDS_3301; 5'-nucleotidase / UDP-sugar diphosphatase: MDS_1089.
- CMP <=> CDP. ATP + CMP <=> ADP + CDP (R00512, EC 2.7.4.25). Catalysed by CMP/dCMP kinase: MDS_1959.
- Cytidine <=> Cytosine. Cytidine + Orthophosphate <=> Cytosine + alpha-D-Ribose 1-phosphate (R02296, EC 2.4.2.2). Catalysed by purine/pyrimidine-nucleoside phosphorylase: MDS_2250.
- dUMP => dUDP. ATP + dUMP <=> ADP + dUDP (R02098, EC 2.7.4.9). Catalysed by dTMP kinase: MDS_1687.
- dUMP => Deoxyuridine. dUMP + H2O <=> Deoxyuridine + Orthophosphate (R02102, EC 3.1.3.5). Catalysed by 5'-nucleotidase: MDS_2657; 5'/3'-nucleotidase: MDS_3301; 5'-nucleotidase / UDP-sugar diphosphatase: MDS_1089.
- dCMP => Deoxycytidine. dCMP + H2O <=> Deoxycytidine + Orthophosphate (R01664, EC 3.1.3.5). Catalysed by 5'-nucleotidase: MDS_2657; 5'/3'-nucleotidase: MDS_3301; 5'-nucleotidase / UDP-sugar diphosphatase: MDS_1089.
- dCMP <=> dCDP. ATP + dCMP <=> ADP + dCDP (R01665, EC 2.7.4.25). Catalysed by CMP/dCMP kinase: MDS_1959.
- dCTP => dUTP. dCTP + H2O <=> dUTP + Ammonia (R02325, EC 3.5.4.13). Catalysed by dCTP deaminase: MDS_1463.
- dTMP => Thymidine. dTMP + H2O <=> Thymidine + Orthophosphate (R01569, EC 3.1.3.5). Catalysed by 5'-nucleotidase: MDS_2657; 5'/3'-nucleotidase: MDS_3301; 5'-nucleotidase / UDP-sugar diphosphatase: MDS_1089.
- dTMP => Thymine. dTMP + H2O <=> Thymine + 2-Deoxy-D-ribose 1-phosphate (R12956, EC 3.2.2.10). Catalysed by pyrimidine/purine-5'-nucleotide nucleosidase: MDS_0477.
- Thymidine <=> Thymine. Thymidine + Orthophosphate <=> Thymine + 2-Deoxy-D-ribose 1-phosphate (R01570, EC 2.4.2.2). Catalysed by purine/pyrimidine-nucleoside phosphorylase: MDS_2250.
- dTTP => dTMP. dTTP + H2O <=> dTMP + Diphosphate (R11323, EC 3.6.1.9, 3.6.1.-). Catalysed by nucleoside triphosphate diphosphatase: MDS_3125; nucleoside triphosphate pyrophosphatase: MDS_0947.
- Adenosine <=> Adenine. Adenosine + Orthophosphate <=> Adenine + alpha-D-Ribose 1-phosphate (R01561, EC 2.4.2.1). Catalysed by purine-nucleoside/S-methyl-5'-thioadenosine phosphorylase / adenosine deaminase: MDS_1058; purine/pyrimidine-nucleoside phosphorylase: MDS_2250.
- Xanthine => Xanthosine 5'-phosphate. Xanthosine 5'-phosphate + Diphosphate <=> Xanthine + 5-Phospho-alpha-D-ribose 1-diphosphate (R02142, EC 2.4.2.22, 2.4.2.8). Catalysed by hypoxanthine phosphoribosyltransferase: MDS_1035; xanthine phosphoribosyltransferase: MDS_0307.
- Xanthosine 5'-phosphate => Xanthosine. Xanthosine 5'-phosphate + H2O <=> Xanthosine + Orthophosphate (R02719, EC 3.1.3.5). Catalysed by 5'-nucleotidase: MDS_2657; 5'/3'-nucleotidase: MDS_3301; 5'-nucleotidase / UDP-sugar diphosphatase: MDS_1089.
- Xanthosine <=> Xanthine. Xanthosine + Orthophosphate <=> Xanthine + alpha-D-Ribose 1-phosphate (R02297, EC 2.4.2.1). Catalysed by purine/pyrimidine-nucleoside phosphorylase: MDS_2250.
- ATP => AMP. ATP + H2O <=> AMP + Diphosphate (R00087, EC 3.6.1.9). Catalysed by nucleoside triphosphate diphosphatase: MDS_3125.
- ATP => dATP. ATP + Formate <=> dATP + CO2 + H2O (R11634, EC 1.1.98.6). Catalysed by ribonucleoside-triphosphate reductase (formate): MDS_2400.
- GTP => GMP. GTP + H2O <=> GMP + Diphosphate (R00426, EC 3.6.1.9). Catalysed by nucleoside triphosphate diphosphatase: MDS_3125.
- GTP => dGTP. GTP + Formate <=> dGTP + CO2 + H2O (R11633, EC 1.1.98.6). Catalysed by ribonucleoside-triphosphate reductase (formate): MDS_2400.
- UTP => UMP. UTP + H2O <=> UMP + Diphosphate (R00662, EC 3.6.1.9, 3.6.1.-). Catalysed by nucleoside triphosphate diphosphatase: MDS_3125; nucleoside triphosphate pyrophosphatase: MDS_0947; UTP pyrophosphatase: MDS_0501.
- UTP => dUTP. UTP + Formate <=> dUTP + CO2 + H2O (R11635, EC 1.1.98.6). Catalysed by ribonucleoside-triphosphate reductase (formate): MDS_2400.
- CTP => CMP. CTP + H2O <=> CMP + Diphosphate (R00515, EC 3.6.1.9, 3.6.1.-). Catalysed by nucleoside triphosphate diphosphatase: MDS_3125; nucleoside triphosphate pyrophosphatase: MDS_0947.
- CTP => dCTP. CTP + Formate <=> dCTP + CO2 + H2O (R11636, EC 1.1.98.6). Catalysed by ribonucleoside-triphosphate reductase (formate): MDS_2400.
- XTP => Xanthosine 5'-phosphate. XTP + H2O <=> Xanthosine 5'-phosphate + Diphosphate (R02720, EC 3.6.1.66). Catalysed by XTP/dITP diphosphohydrolase: MDS_4484.
- dIDP <=> dITP. ATP + dIDP <=> ADP + dITP (R03530, EC 2.7.4.6). Catalysed by nucleoside-diphosphate kinase: MDS_3769.
- dITP => 2'-Deoxyinosine 5'-phosphate. dITP + H2O <=> 2'-Deoxyinosine 5'-phosphate + Diphosphate (R03531, EC 3.6.1.66). Catalysed by XTP/dITP diphosphohydrolase: MDS_4484.
- 2'-Deoxyinosine 5'-phosphate => Deoxyinosine. 2'-Deoxyinosine 5'-phosphate + H2O <=> Deoxyinosine + Orthophosphate (R12958, EC 3.1.3.5). Catalysed by 5'-nucleotidase: MDS_2657; 5'/3'-nucleotidase: MDS_3301; 5'-nucleotidase / UDP-sugar diphosphatase: MDS_1089.
- IDP <=> ITP. ATP + IDP <=> ADP + ITP (R00722, EC 2.7.4.6). Catalysed by nucleoside-diphosphate kinase: MDS_3769.
- dAMP <=> dADP. ATP + dAMP <=> ADP + dADP (R01547, EC 2.7.4.3). Catalysed by adenylate kinase: MDS_3686.
- dAMP => Deoxyadenosine. dAMP + H2O <=> Deoxyadenosine + Orthophosphate (R02088, EC 3.1.3.5). Catalysed by 5'-nucleotidase: MDS_2657; 5'/3'-nucleotidase: MDS_3301; 5'-nucleotidase / UDP-sugar diphosphatase: MDS_1089.

[Modules complete in this genome]
- Adenine ribonucleotide biosynthesis, IMP => ADP,ATP (M00049)
- Guanine ribonucleotide biosynthesis, IMP => GDP,GTP (M00050)
- Pyrimidine ribonucleotide biosynthesis, UMP => UDP/UTP,CDP/CTP (M00052)
- Deoxyribonucleotide biosynthesis, ADP/GDP/CDP/UDP => dATP/dGTP/dCTP/dUTP (M00053)
- Pyrimidine deoxyribonucleotide biosynthesis, UDP => dTTP (M00938)
- Guanine ribonucleotide degradation, GMP => Urate (M00959)
- Adenine ribonucleotide degradation, AMP => Urate (M00958)
